AGORA2 Myroides odoratimimus CIP 101113: Sulfur metabolism
Organism: Myroides odoratimimus CIP 101113
4 reactions and 8 genes.
Reactions are grouped by the subsystem they have in other AGORA2 strains.

1. Sulfate adenyltransferase, EC 2.7.7.4
   ATP + GTP + H2O + sulfate -> 5-adenylyl sulfate(2-) + GDP + phosphate + Diphosphate  (cytoplasm)
   Genes: HMPREF9715_RS09930 and HMPREF9715_RS09925

2. sulfite reductase (NADPH2), EC 1.8.2.2
   3 H2O + Hydrogen sulfide + 3 NADP+ <-> 5 H+ + 3 NADPH + Sulfite  (cytoplasm)
   Genes: HMPREF9715_RS09905 and HMPREF9715_RS09900

3. AMP,sulfite:thioredoxin-disulfide oxidoreductase(adenosine-5-phosphosulfate-forming), EC 1.8.4.10
   H2O + Phosphoadenosine phosphosulfate + Reduced thioredoxin -> AMP + 2 H+ + phosphate + Sulfite + Oxidized thioredoxin  (cytoplasm)
   Genes: HMPREF9715_RS09935 and HMPREF9715_RS09935

4. Thioredoxin reductase (EC 1.8.1.9)
   H+ + NADPH + Oxidized thioredoxin <-> NADP+ + Reduced thioredoxin  (cytoplasm)
   Genes: HMPREF9715_RS16540 or HMPREF9715_RS15220 or HMPREF9715_RS05790